Alternate Carbon Metabolism in an organism or community that the file does not name
Subsystem of 868_or_mb1_mdr_rdr_dp_mb2_lib_bz_fix (JorgeAEP/JorgeEspejel_MasterThesis), a genome-scale metabolic model of an organism or community that the file does not name. It holds 131 reactions and 140 genes.
The model file names no subsystems; reactions are grouped by the subsystem or pathway that their identifiers have in BiGG, VMH, KEGG or MetaCyc, so a group may be only a fragment of its pathway.

reaction | equation | compartment | EC | gene rule | PMID
2-dehydro-D-gluconate reductase (NADH) | 2-Dehydro-D-gluconate + H+ + NADH -> D-Gluconate + NAD+ | cytosol | - | NCJNGA_02861 or NCJNGA_04173 | -
5-keto-D-gluconate 5-reductase | D-Gluconate + NAD+ <-> 5-Dehydro-D-gluconate + H+ + NADH | cytosol | - | NCJNGA_04398 or NCJNGA_04603 | -
5-dehydro-D-gluconate reductase | 5-Dehydro-D-gluconate + H+ + NADPH -> D-Gluconate + NADP+ | cytosol | 1.1.1.69 | NCJNGA_04398 | -
Gluconokinase | ATP + D-Gluconate -> 6-Phospho-D-gluconate + ADP + H+ | cytosol | 2.7.1.12 | NCJNGA_03114 | -
Phosphogluconate phosphatase | 6-Phospho-D-gluconate + H2O -> D-Gluconate + Phosphate | cytosol | - | NCJNGA_01810 or NCJNGA_04347 | -
L-idonate 5-dehydrogenase | 5-Dehydro-D-gluconate + H+ + NADH <-> L-Idonate + NAD+ | cytosol | 1.1.1.264, 1.1.1.366 | NCJNGA_03197 | -
L-indonate 5-dehydrogenase (NADP) | 5-Dehydro-D-gluconate + H+ + NADPH -> L-Idonate + NADP+ | cytosol | 1.1.1.264 | NCJNGA_03197 | -
2-dehydro-D-gluconate reductase (NADPH) | 2-Dehydro-D-gluconate + H+ + NADPH -> D-Gluconate + NADP+ | cytosol | 1.1.1.215 | NCJNGA_02861 or NCJNGA_04173 | -
2-Inosose dehydratase | 2-Inosose -> D-2,3-Diketo 4-deoxy-epi-inositol + H2O | cytosol | 4.2.1.44 | - | -
Arabinose-5-phosphate isomerase | D-Ribulose 5-phosphate <-> D-Arabinose 5-phosphate | cytosol | 5.3.1.13 | NCJNGA_00544 or NCJNGA_01631 or NCJNGA_02480 | -
N-acetylmuramate 6-phosphate hydrolase | N-acetylmuramate 6-phosphate + H2O -> N-Acetyl-D-glucosamine 6-phosphate + D-Lactate | cytosol | 4.2.1.126 | NCJNGA_00922 | -
N-acetylglucosamine-6-phosphate deacetylase | N-Acetyl-D-glucosamine 6-phosphate + H2O -> Acetate + D-Glucosamine 6-phosphate | cytosol | 3.5.1.25 | NCJNGA_01255 | -
N-acetylmannosamine 6-phosphate epimerase | N-Acetyl-D-mannosamine 6-phosphate <-> N-Acetyl-D-glucosamine 6-phosphate | cytosol | 5.1.3.9 | - | -
N-Acetylneuraminate lyase | N-Acetylneuraminate -> N-Acetyl-D-mannosamine + Pyruvate | cytosol | 4.1.3.3 | NCJNGA_02855 | -
N-acetyl-D-mannosamine kinase | N-Acetyl-D-mannosamine + ATP -> N-Acetyl-D-mannosamine 6-phosphate + ADP + H+ | cytosol | 2.7.1.60 | NCJNGA_00911 or NCJNGA_00230 | -
Methylisocitrate lyase | Methylisocitrate <-> Pyruvate + Succinate | cytosol | 4.1.3.30 | NCJNGA_03168 | -
3-oxoacid CoA-transferase (Succinyl-CoA: 3-methylbutanoate) | 3-Methylbutanoic acid + Succinyl-CoA <-> Isovaleryl-CoA + Succinate | cytosol | - | NCJNGA_01021 | -
3-Methylbutanoyl-CoA:(acceptor) 2,3-oxidoreductase | FAD + Isovaleryl-CoA <-> FADH2 + 3-Methylbut-2-enoyl-CoA | cytosol | 1.3.8.4, 1.3.8.7, 1.3.99.10 | NCJNGA_01571 | -
Propanoyl-CoA: succinate CoA-transferase | Propanoyl-CoA + Succinate -> Propionate (n-C3:0) + Succinyl-CoA | cytosol | 2.8.3.1 | NCJNGA_04021 | -
Acetate-CoA ligase (ADP-forming) | ATP + CoA + Propionate (n-C3:0) -> ADP + Phosphate + Propanoyl-CoA | cytosol | 6.2.1.13 | NCJNGA_02782 | -
2-methylcitrate synthase | H2O + Oxaloacetate + Propanoyl-CoA -> 2-Methylcitrate + CoA + H+ | cytosol | 2.3.3.5 | - | -
2-methylcitrate dehydratase | 2-Methylcitrate -> Cis-2-Methylaconitate + H2O | cytosol | 4.2.1.79 | - | -
2-methylisocitrate dehydratase | Cis-2-Methylaconitate + H2O <-> Methylisocitrate | cytosol | 4.2.1.99 | NCJNGA_02817 or NCJNGA_03002 | -
Phosphate acetyltransferase | Phosphate + Propanoyl-CoA -> CoA + Propanoyl phosphate | cytosol | 2.3.1.222, 2.3.1.8 | NCJNGA_01399 | -
Propionate kinase | ADP + Propanoyl phosphate <-> ATP + Propionate (n-C3:0) | cytosol | 2.7.2.15 | NCJNGA_00098 | -
Methylmalonyl-CoA mutase | Succinyl-CoA -> (S)-Methylmalonyl-CoA | cytosol | - | NCJNGA_03049 | -
Methylmalonyl-CoA decarboxylase | H+ + (S)-Methylmalonyl-CoA -> CO2 + Propanoyl-CoA | cytosol | 4.1.1.41, 4.1.1.9 | - | -
Methylmalonyl-CoA epimerase | (R)-Methylmalonyl-CoA <-> (S)-Methylmalonyl-CoA | cytosol | 5.1.99.1 | NCJNGA_02484 or NCJNGA_03054 | -
Methylmalonyl-CoA mutase | Succinyl-CoA -> (R)-Methylmalonyl-CoA | cytosol | 5.4.99.2 | NCJNGA_03049 or NCJNGA_05161 | -
Adenosine hydrolase | Adenosine + H2O -> Adenine + D-Ribose | cytosol | 3.2.2.1, 3.2.2.7, 3.2.2.8 | NCJNGA_01064 or NCJNGA_03018 | -
Ribokinase | ATP + D-Ribose -> ADP + H+ + Alpha-D-Ribose 5-phosphate | cytosol | 2.7.1.15 | NCJNGA_03017 | -
Phosphopentomutase | Alpha-D-Ribose 1-phosphate <-> Alpha-D-Ribose 5-phosphate | cytosol | 5.4.2.2, 5.4.2.7 | NCJNGA_03106 | -
Ribose 5-phosphate phosphatase | H2O + Alpha-D-Ribose 5-phosphate -> Phosphate + D-Ribose | cytosol | - | NCJNGA_01810 | -
Alcohol dehydrogenase (methanol) | Methanol + NAD+ <-> Formaldehyde + H+ + NADH | cytosol | 1.1.1.244 | NCJNGA_01108 | -
Alcohol dehydrogenase (glycerol) | D-Glyceraldehyde + H+ + NADH <-> Glycerol + NAD+ | cytosol | 1.1.1.21, 1.1.1.72 | NCJNGA_00502 or NCJNGA_01108 or NCJNGA_03172 | -
Glycerol kinase | ATP + Glycerol -> ADP + Glycerol 3-phosphate + H+ | cytosol | 2.7.1.30 | NCJNGA_00998 | -
Glycerol-3-phosphate dehydrogenase (NADP) | Glycerol 3-phosphate + NADP+ <-> Dihydroxyacetone phosphate + H+ + NADPH | cytosol | 1.1.1.94 | NCJNGA_01832 | -
Alkaline phosphatase | Dihydroxyacetone phosphate + H2O -> Dihydroxyacetone + Phosphate | cytosol | 3.1.3.1, 3.1.3.2 | NCJNGA_01810 | -
Dihydroxyacetone phosphotransferase | Dihydroxyacetone + Phosphoenolpyruvate -> Dihydroxyacetone phosphate + Pyruvate | cytosol | 2.7.1.121 | NCJNGA_04034 or (NCJNGA_00013 and NCJNGA_04034) or (NCJNGA_00011 and NCJNGA_04026 and NCJNGA_04034) | -
L-fuculose 1-phosphate aldolase | L-Fuculose 1-phosphate <-> Dihydroxyacetone phosphate + L-Lactaldehyde | cytosol | 4.1.2.17 | NCJNGA_00592 or NCJNGA_01343 | -
Tagatose-bisphosphate aldolase | D-Tagatose 1,6-biphosphate <-> Dihydroxyacetone phosphate + Glyceraldehyde 3-phosphate | cytosol | 4.1.2.40 | - | -
Lactaldehyde dehydrogenase | H2O + L-Lactaldehyde + NAD+ -> 2 H+ + L-Lactate + NADH | cytosol | 1.2.1.22 | NCJNGA_00502 or NCJNGA_01351 or NCJNGA_03027 | -
Lacaldehyde reductase (S-propane-1,2-diol forming) | H+ + L-Lactaldehyde + NADH <-> (S)-Propane-1,2-diol + NAD+ | cytosol | 1.1.1.77 | NCJNGA_01108 | -
Alcohol dehydrogenase (butanol) | Butanol + NAD+ <-> Butanal + H+ + NADH | cytosol | 1.1.1.- | NCJNGA_03172 | -
Aldehyde dehydrogenase (butanal, NAD) | Butanal + H2O + NAD+ -> Butyrate (n-C4:0) + 2 H+ + NADH | cytosol | - | NCJNGA_03027 | -
Acetyl-CoA:butyrate-CoA transferase | Acetyl-CoA + Butyrate (n-C4:0) -> Acetate + Butanoyl-CoA | cytosol | 2.8.3.8 | (NCJNGA_00048 and NCJNGA_02481) or (NCJNGA_02481 and NCJNGA_02483) | -
Aldehyde dehydrogenase (phenylacetaldehyde, NAD) | H2O + NAD+ + Phenylacetaldehyde <-> 2 H+ + NADH + Phenylacetic acid | cytosol | 1.2.1.39, 1.2.1.5 | NCJNGA_01351 or NCJNGA_03027 | -
Phenylacetate-CoA ligase | ATP + CoA + Phenylacetic acid -> AMP + Phenylacetyl-CoA + Diphosphate | cytosol | 6.2.1.30 | NCJNGA_02441 or NCJNGA_02974 or NCJNGA_04713 | -
Ring 1,2-phenylacetyl-CoA epoxidase (NADPH) | H+ + NADPH + O2 + Phenylacetyl-CoA -> H2O + NADP+ + Ring 1,2-epoxyphenylacetyl-CoA | cytosol | - | (NCJNGA_02442 and NCJNGA_02443 and NCJNGA_02444) or (NCJNGA_02442 and NCJNGA_02443 and NCJNGA_02445 and NCJNGA_02446) | -
Ring 1,2-epoxyphenylacetyl-CoA isomerase (oxepin-CoA forming) | Ring 1,2-epoxyphenylacetyl-CoA <-> 2-oxepin-2(3H)-ylideneacetyl-CoA | cytosol | - | NCJNGA_02439 | -
Oxepin-CoA hydrolase/ 3-oxo-5,6-dehydrosuberyl-CoA semialdehyde dehydrogenase (NADP+) | 2-oxepin-2(3H)-ylideneacetyl-CoA + 2 H2O + NADP+ -> 3-oxo-5,6-dehydrosuberyl-CoA + 2 H+ + NADPH | cytosol | - | NCJNGA_00689 or NCJNGA_02449 | -
3-oxo-5,6-dehydrosuberyl-CoA thiolase | 3-oxo-5,6-dehydrosuberyl-CoA + CoA -> 2,3-dehydroadipyl-CoA + Acetyl-CoA | cytosol | 2.3.1.223 | NCJNGA_02439 or (NCJNGA_00050 and NCJNGA_02439) | -
2,3-dehydroadipyl-CoA hydratase | 2,3-dehydroadipyl-CoA + H2O <-> (3S)-3-Hydroxyadipyl-CoA | cytosol | 4.2.1.17 | - | -
3-hydroxyadipyl-CoA dehydrogenase (NAD+) | (3S)-3-Hydroxyadipyl-CoA + NAD+ <-> H+ + NADH + 3-Oxoadipyl-CoA | cytosol | 1.1.1.157, 1.1.1.35 | NCJNGA_00065 | -
Acetyl-CoA:acetoacetyl-CoA transferase | Acetoacetate + Acetyl-CoA -> Acetoacetyl-CoA + Acetate | cytosol | 2.8.3.8, 2.8.3.9 | NCJNGA_02481 and NCJNGA_02483 | -
Acetyl-CoA:hexanoate-CoA transferase | Acetyl-CoA + Hexanoate (n-C6:0) -> Acetate + Hexanoyl-CoA (n-C6:0CoA) | cytosol | 2.8.3.8 | (NCJNGA_00048 and NCJNGA_02481) or (NCJNGA_02481 and NCJNGA_02483) | -
Phenylacetyl-CoA thioesterase | H2O + Phenylacetyl-CoA -> CoA + H+ + Phenylacetic acid | cytosol | - | NCJNGA_02440 | -
Aldehyde dehydrogenase (propanal, NADP) | H2O + NADP+ + Propanal -> 2 H+ + NADPH + Propionate (n-C3:0) | cytosol | - | NCJNGA_02776 | -
Allantoate amidohydrolase | Allantoate + 2 H2O + 2 H+ -> CO2 + 2 Ammonium + (-)-Ureidoglycolate | cytosol | 3.5.3.9 | NCJNGA_02820 or NCJNGA_04632 or NCJNGA_05102 | -
Altronate hydrolase | D-Altronate -> 2-Dehydro-3-deoxy-D-gluconate + H2O | cytosol | 4.2.1.7 | NCJNGA_03191 | -
2-dehydro-3-deoxygluconokinase | 2-Dehydro-3-deoxy-D-gluconate + ATP -> 2-Dehydro-3-deoxy-D-gluconate 6-phosphate + ADP + H+ | cytosol | 2.7.1.178, 2.7.1.45 | NCJNGA_04174 or NCJNGA_04612 | -
L-fucose isomerase | D Arabinose <-> D-Ribulose | cytosol | 5.3.1.3 | - | -
3,5-cyclic-nucleotide phosphodiesterase | H2O + Cyclic diguanosine monophosphate -> H+ + 5-Phosphoguanylyl(3->5)guanosine | cytosol | - | NCJNGA_00294 or NCJNGA_00411 or NCJNGA_00824 or NCJNGA_01045 or NCJNGA_01226 or NCJNGA_01415 or NCJNGA_04088 or NCJNGA_04093 or NCJNGA_04355 or NCJNGA_04478 or NCJNGA_04803 or NCJNGA_04888 | -
Cytidine hydrolase | Cytidine + H2O -> Cytosine + D-Ribose | cytosol | 3.2.2.3, 3.2.2.8 | NCJNGA_01064 or NCJNGA_03018 | -
2-Deoxy-5-Keto-D-gluconate kinase | ATP + 2-Deoxy-5-keto-D-gluconic acid -> ADP + 2-Deoxy-5-keto-D-gluconic acid 6-phosphate + H+ | cytosol | 2.7.1.92 | NCJNGA_02735 | -
2-Deoxy-5-keto-D-gluconate 6-phosphate aldolase | 2-Deoxy-5-keto-D-gluconic acid 6-phosphate -> Dihydroxyacetone phosphate + Malonate semialdehyde | cytosol | 4.1.2.29 | - | -
2,5-diketo-D-gluconate reductase | 2,5-diketo-D-gluconate + H+ + NADPH -> 2-Dehydro-L-gulonate + NADP+ | cytosol | - | NCJNGA_00511 | -
2-Dehydro-L-gulonate reductase to gluconate (NADH) | 2-Dehydro-L-gulonate + H+ + NADH -> D-Gluconate + NAD+ | cytosol | - | NCJNGA_02861 or NCJNGA_04173 | -
2-Dehydro-L-gulonate reductase to gluconate (NADPH) | 2-Dehydro-L-gulonate + H+ + NADPH -> D-Gluconate + NADP+ | cytosol | - | NCJNGA_02861 or NCJNGA_04173 | -
2-dehydro-L-gulonate reductase (NADH) | 2-Dehydro-L-gulonate + H+ + NADH -> L-Idonate + NAD+ | cytosol | - | NCJNGA_02861 or NCJNGA_04173 | -
2-dehydro-L-gulonate reductase (NADPH) | 2-Dehydro-L-gulonate + H+ + NADPH -> L-Idonate + NADP+ | cytosol | - | NCJNGA_02861 or NCJNGA_04173 | -
2,5-diketo-D-gluconate reductase (NADH) | 2,5-diketo-D-gluconate + H+ + NADH -> 5-Dehydro-D-gluconate + NAD+ | cytosol | - | NCJNGA_02861 or NCJNGA_04173 | -
2,5-diketo-D-gluconate reductase (NADPH) | 2,5-diketo-D-gluconate + H+ + NADPH -> 5-Dehydro-D-gluconate + NADP+ | cytosol | 1.1.1.215 | NCJNGA_02861 or NCJNGA_04173 | -
Deoxyribokinase | ATP + Deoxyribose -> 2-Deoxy-D-ribose 5-phosphate + ADP + H+ | cytosol | 2.7.1.15 | - | -
Deoxyribose-phosphate aldolase | 2-Deoxy-D-ribose 5-phosphate -> Acetaldehyde + Glyceraldehyde 3-phosphate | cytosol | 4.1.2.4 | NCJNGA_03737 | -
Aldehyde dehydrogenase (acetaldehyde, NAD) | Acetaldehyde + H2O + NAD+ -> Acetate + 2 H+ + NADH | cytosol | 1.2.1.3, 1.2.1.5 | NCJNGA_00502 or NCJNGA_01351 or NCJNGA_03027 or NCJNGA_03536 | -
Aldehyde dehydrogenase (acetaldehyde, NADP) | Acetaldehyde + H2O + NADP+ -> Acetate + 2 H+ + NADPH | cytosol | 1.2.1.-, 1.2.1.4, 1.2.1.5 | NCJNGA_01351 or NCJNGA_02776 or NCJNGA_03027 or NCJNGA_03269 or NCJNGA_03949 | -
D-fructose 1-phosphate phosphatase | D-Fructose 1-phosphate + H2O -> D-Fructose + Phosphate | cytosol | - | NCJNGA_01810 | -
Hexokinase (D-fructose:ATP) | ATP + D-Fructose -> ADP + D-Fructose 6-phosphate + H+ | cytosol | 2.7.1.1, 2.7.1.4 | NCJNGA_01504 | -
D-fructose 6-phosphate phosphatase | D-Fructose 6-phosphate + H2O -> D-Fructose + Phosphate | cytosol | - | NCJNGA_01810 or NCJNGA_04010 | -
Mannose-6-phosphate isomerase | D-Mannose 6-phosphate <-> D-Fructose 6-phosphate | cytosol | 5.3.1.8 | NCJNGA_02054 | -
Beta-fructofuranosidase | H2O + Sucrose 6-phosphate -> D-Fructose + D-Glucose 6-phosphate | cytosol | 3.2.1.26 | - | -
Phosphoglucomutase | D-Glucose 1-phosphate <-> D-Glucose 6-phosphate | cytosol | 5.4.2.2, 5.4.2.5, 5.4.2.8 | NCJNGA_01810 or NCJNGA_03106 or NCJNGA_04707 | -
Alpha,alpha-trehalose-phosphate synthase (UDP-forming) | D-Glucose 6-phosphate + UDPglucose -> H+ + Alpha,alpha'-Trehalose 6-phosphate + UDP | cytosol | 2.4.1.15 | NCJNGA_05040 | -
Trehalose-phosphatase | H2O + Alpha,alpha'-Trehalose 6-phosphate -> Phosphate + Trehalose | cytosol | 3.1.3.12 | NCJNGA_05039 or NCJNGA_05040 | -
Maltose trehalose isomerase | Trehalose <-> Maltose | cytosol | 5.4.99.16 | - | -
Amylomaltase (maltotriose) | Maltose + Maltotriose -> D-Glucose + Maltotetraose | cytosol | 2.4.1.25 | NCJNGA_03983 | -
Amylomaltase (maltotetraose) | Maltose + Maltotetraose -> D-Glucose + Maltopentaose | cytosol | 2.4.1.25 | NCJNGA_03983 | -
Amylomaltase (maltopentaose) | Maltose + Maltopentaose -> D-Glucose + Maltohexaose | cytosol | 2.4.1.25 | NCJNGA_03983 | -
Amylomaltase (maltohexaose) | Maltose + Maltohexaose -> D-Glucose + Maltoheptaose | cytosol | 2.4.1.25 | NCJNGA_03983 | -
Maltooligosyltrehalose synthase (maltoheptaose) | Maltoheptaose -> Maltopentaosyltrehalose | cytosol | - | - | -
Maltooligosyltrehalose trehalohydrolase (maltopentaosyltrehalose) | H2O + Maltopentaosyltrehalose -> Maltopentaose + Trehalose | cytosol | - | - | -
Maltodextrin phosphorylase (maltopentaose) | Maltopentaose + Phosphate <-> D-Glucose 1-phosphate + Maltotetraose | cytosol | 2.4.1.1 | - | -
Maltodextrin phosphorylase (maltohexaose) | Maltohexaose + Phosphate <-> D-Glucose 1-phosphate + Maltopentaose | cytosol | 2.4.1.1 | - | -
Maltooligosyltrehalose synthase (maltotetraose) | Maltotetraose -> Maltosyltrehalose | cytosol | - | - | -
Maltooligosyltrehalose trehalohydrolase (maltosyltrehalose) | H2O + Maltosyltrehalose -> Maltose + Trehalose | cytosol | - | - | -
TREP | Phosphate + Trehalose -> D-Glucose 1-phosphate + D-Glucose | cytosol | - | - | -
Glycerol-2-phosphate phosphatase | Glycerol 2-phosphate + H2O -> Glycerol + Phosphate | cytosol | 3.1.3.19 | NCJNGA_03517 | -
Galactarate dehydratase | D-Galactarate -> 5-Dehydro-4-deoxy-D-glucarate + H2O | cytosol | 4.2.1.42 | NCJNGA_02465 or NCJNGA_02564 | -
5-dehydro-4-deoxyglucarate aldolase | 5-Dehydro-4-deoxy-D-glucarate -> 2-Hydroxy-3-oxopropanoate + Pyruvate | cytosol | 4.1.2.20 | NCJNGA_04586 | -
Hydroxypyruvate isomerase | Hydroxypyruvate <-> 2-Hydroxy-3-oxopropanoate | cytosol | 5.3.1.22 | NCJNGA_01344 | -
Tartronate semialdehyde reductase | 2-Hydroxy-3-oxopropanoate + H+ + NADH <-> (R)-Glycerate + NAD+ | cytosol | 1.1.1.60 | NCJNGA_01341 or NCJNGA_02736 or NCJNGA_04585 | -
L-galactonate oxidoreductase | L-Galactonate + NAD+ -> H+ + NADH + D-Tagaturonate | cytosol | 1.1.1. | NCJNGA_05120 | -
Tagaturonate reductase | D-Altronate + NAD+ <-> H+ + NADH + D-Tagaturonate | cytosol | 1.1.1.58 | NCJNGA_05119 | -
Glucarate dehydratase | D-Glucarate -> 5-Dehydro-4-deoxy-D-glucarate + H2O | cytosol | 4.2.1.40 | NCJNGA_04588 or NCJNGA_04591 | -
Galactitol-1-phosphate dehydrogenase | Galactitol 1-phosphate + NAD+ <-> H+ + NADH + D-Tagatose 6-phosphate | cytosol | 1.1.1.251 | - | -
Glycolate oxidase | Glycolate + Ubiquinone-8 -> Glyoxylate + Ubiquinol-8 | cytosol | - | NCJNGA_01050 and NCJNGA_01051 and NCJNGA_01052 | -
Glycine transaminase | L-Glutamate + Glyoxylate -> 2-Oxoglutarate + Glycine | cytosol | 2.6.1.4, 2.6.1.44 | NCJNGA_03980 | -
Taurine dioxygenase | 2-Oxoglutarate + O2 + Taurine -> Aminoacetaldehyde + CO2 + H+ + Sulfite + Succinate | cytosol | 1.14.11.17 | NCJNGA_01323 or NCJNGA_02800 or NCJNGA_03915 | -
Glycolate oxidase | Glycolate + Menaquinone 8 -> Glyoxylate + Menaquinol 8 | cytosol | - | (NCJNGA_02016 and NCJNGA_03978) or (NCJNGA_01050 and NCJNGA_01051 and NCJNGA_01052) | -
Glycolate oxidase | 2-Demethylmenaquinone 8 + Glycolate -> 2-Demethylmenaquinol 8 + Glyoxylate | cytosol | - | NCJNGA_01050 and NCJNGA_01051 and NCJNGA_01052 | -
Glucuronate isomerase (D-glucuronate) | D-Glucuronate <-> D-Fructuronate | cytosol | 5.3.1.12 | - | -
Mannonate oxidoreductase | D-Mannonate + NAD+ <-> D-Fructuronate + H+ + NADH | cytosol | 1.1.1.57 | NCJNGA_03189 | -
3-phosphohydroxypyruvate phosphatase | 3-Phosphohydroxypyruvate + H2O -> Hydroxypyruvate + Phosphate | cytosol | - | NCJNGA_03952 | -
Hydroxypyruvate reductase (NADH) | H+ + Hydroxypyruvate + NADH -> (R)-Glycerate + NAD+ | cytosol | 1.1.1.26, 1.1.1.29, 1.1.1.81 | NCJNGA_01008 or NCJNGA_01514 or NCJNGA_02403 or NCJNGA_02665 or NCJNGA_02861 or NCJNGA_03034 or NCJNGA_04173 | -
Hydroxypyruvate reductase (NADPH) | H+ + Hydroxypyruvate + NADPH -> (R)-Glycerate + NADP+ | cytosol | 1.1.1.79, 1.1.1.81 | NCJNGA_01514 or NCJNGA_02861 or NCJNGA_03034 or NCJNGA_04173 or NCJNGA_04584 | -
B-galactosidase | H2O + Lactose -> D-Galactose + D-Glucose | periplasm | 3.2.1.108, 3.2.1.23 | - | -
Malate decarboxylating oxidoreductase (decarboxylating) | D-Malate + NAD+ -> CO2 + NADH + Pyruvate | cytosol | 1.1.1.83 | NCJNGA_02854 or NCJNGA_05019 | -
D-mannonate hydrolyase | D-Mannonate -> 2-Dehydro-3-deoxy-D-gluconate + H2O | cytosol | 4.2.1.8 | - | -
Phosphomannomutase | D-Mannose 1-phosphate <-> D-Mannose 6-phosphate | cytosol | 5.4.2.8 | NCJNGA_03106 | -
Mannose 6-phosphate phosphatase | H2O + D-Mannose 6-phosphate -> D-Mannose + Phosphate | cytosol | - | NCJNGA_04010 | -
Ribulose-5-Phosphate Phosphatase | H2O + D-Ribulose 5-phosphate -> Phosphate + D-Ribulose | cytosol | - | NCJNGA_01810 | -
Tricarballylate oxidase | Ubiquinone-8 + Tricarballylate -> Cis-Aconitate + Ubiquinol-8 | cytosol | - | NCJNGA_02097 and NCJNGA_02098 | -
UDPglucose 4-epimerase | UDPglucose <-> UDPgalactose | cytosol | 5.1.3.2 | NCJNGA_01876 or NCJNGA_02034 or NCJNGA_02055 | -
Uridine hydrolase | H2O + Uridine -> D-Ribose + Uracil | cytosol | 3.2.2.3 | NCJNGA_01064 or NCJNGA_03018 | -
Acyl-CoA dehydrogenase (pentanoyl-CoA) | FAD + Pentanoyl-CoA <-> FADH2 + Pent-2-enoyl-CoA | cytosol | - | NCJNGA_01577 or NCJNGA_02879 or NCJNGA_03833 or NCJNGA_04400 | -
Xylose isomerase | D-Xylose <-> D-Xylulose | cytosol | 5.3.1.5 | - | -
Gamma-glutamyl-gamma aminobutyric acid dehydrogenase | Gamma-glutamyl-gamma-butyraldehyde + H2O + NADP+ <-> Gamma-glutamyl-gamma aminobutyric acid + 2 H+ + NADPH | cytosol | 1.2.1.- | NCJNGA_03027 or NCJNGA_03536 | -
Gamma-glutamyl-gamma-aminobutyric acid hydrolase | Gamma-glutamyl-gamma aminobutyric acid + H2O -> 4-Aminobutanoate + L-Glutamate | cytosol | 3.5.1.94 | NCJNGA_03534 | -
Gamma glutamyl putrescine synthase | ATP + L-Glutamate + Putrescine -> ADP + Gamma-glutamyl-putrescine + H+ + Phosphate | cytosol | 6.3.1.11 | NCJNGA_03535 | -
Gamma glutamyl putrescine oxidase | Gamma-glutamyl-putrescine + H2O + O2 -> Gamma-glutamyl-gamma-butyraldehyde + Hydrogen peroxide + Ammonium | cytosol | - | NCJNGA_01076 or NCJNGA_01510 or NCJNGA_02613 | -

Genes: NCJNGA_02861, NCJNGA_04173, NCJNGA_04398, NCJNGA_04603, NCJNGA_00544, NCJNGA_01631, NCJNGA_02480, NCJNGA_02481, NCJNGA_02483, NCJNGA_02782, NCJNGA_00922, NCJNGA_02855, NCJNGA_01064, NCJNGA_03018, NCJNGA_01255, NCJNGA_01108, NCJNGA_00502, NCJNGA_03172, NCJNGA_01351, NCJNGA_03027, NCJNGA_03536, NCJNGA_02776, NCJNGA_03269, NCJNGA_03949, NCJNGA_01810, NCJNGA_02820, NCJNGA_04632, NCJNGA_05102, NCJNGA_03191, NCJNGA_03983, NCJNGA_00911, NCJNGA_00230, NCJNGA_00048, NCJNGA_00294, NCJNGA_00411, NCJNGA_00824, NCJNGA_01045, NCJNGA_01226, NCJNGA_01415, NCJNGA_04088, NCJNGA_04093, NCJNGA_04355, NCJNGA_04478, NCJNGA_04803, NCJNGA_04888, NCJNGA_02735, NCJNGA_04174, NCJNGA_04612, NCJNGA_04034, NCJNGA_00013, NCJNGA_00011, NCJNGA_04026, NCJNGA_00511, NCJNGA_03737, NCJNGA_04010, NCJNGA_00592, NCJNGA_01343, NCJNGA_03517, NCJNGA_01832, NCJNGA_02465, NCJNGA_02564, NCJNGA_05120, NCJNGA_03534, NCJNGA_01076, NCJNGA_01510, NCJNGA_02613, NCJNGA_03535, NCJNGA_04586, NCJNGA_04588, NCJNGA_04591, NCJNGA_01050, NCJNGA_01051, NCJNGA_01052, NCJNGA_02016, NCJNGA_03978, NCJNGA_00998, NCJNGA_03980, NCJNGA_03114, NCJNGA_04347, NCJNGA_00065, NCJNGA_01504, NCJNGA_01344, NCJNGA_03952, NCJNGA_01008, NCJNGA_01514, NCJNGA_02403, NCJNGA_02665, NCJNGA_03034, NCJNGA_04584, NCJNGA_03197, NCJNGA_02854, NCJNGA_05019, NCJNGA_02054, NCJNGA_03189, NCJNGA_01571, NCJNGA_03168, NCJNGA_02817, NCJNGA_03002, NCJNGA_02484, NCJNGA_03054, NCJNGA_03049, NCJNGA_05161, NCJNGA_01021, NCJNGA_00689, NCJNGA_02449, NCJNGA_02439, NCJNGA_00050, NCJNGA_02442, NCJNGA_02443, NCJNGA_02444, NCJNGA_02445, NCJNGA_02446, NCJNGA_02441, NCJNGA_02974, NCJNGA_04713, NCJNGA_02440, NCJNGA_03106, NCJNGA_04707, NCJNGA_00098, NCJNGA_04021, NCJNGA_01399, NCJNGA_03017, NCJNGA_05119, NCJNGA_01323, NCJNGA_02800, NCJNGA_03915, NCJNGA_02097, NCJNGA_02098, NCJNGA_05039, NCJNGA_05040, NCJNGA_01341, NCJNGA_02736, NCJNGA_04585, NCJNGA_01876, NCJNGA_02034, NCJNGA_02055, NCJNGA_01577, NCJNGA_02879, NCJNGA_03833, NCJNGA_04400